L-idonate degradation in [Mannheimia] succiniciproducens MBEL55E
Subsystem of KBase model GCF_000007745.1, a genome-scale metabolic model of [Mannheimia] succiniciproducens MBEL55E. It holds 3 reactions and 2 genes.
The model file names no subsystems; reactions are grouped by the subsystem or pathway that their identifiers have in BiGG, VMH, KEGG or MetaCyc, so a group may be only a fragment of its pathway.

1. D-Gluconate:NADP+ 5-oxidoreductase, EC 1.1.1.69
   NADP + GLCN ⇌ NADPH + H+ + 5-Dehydrogluconate  (cytosol)
   Genes: MS_RS04410

2. L-Idonate:NADP oxidoreductase, EC 1.1.1.128, 1.1.1.264
   NADP + L-Idonate ⇌ NADPH + H+ + 5-Dehydrogluconate  (cytosol)
   Genes: MS_RS04415

3. L-Idonate:NAD oxidoreductase, EC 1.1.1.264, 1.1.1.366
   NAD + L-Idonate ⇌ NADH + H+ + 5-Dehydrogluconate  (cytosol)
   Genes: MS_RS04415